The Consensus Genome-Scale Metabolic Model of Yeast (hongzhonglu/digital_cell_course): Complex alcohol metabolism
Organism: Saccharomyces cerevisiae S288C
14 reactions and 13 genes.

1. 3-isopropylmalate 3-methyltransferase, EC 2.1.1.145
   (2R,3S)-3-isopropylmalate + S-adenosyl-L-methionine → 3-hydroxy-2-isopropyl-4-methoxy-4-oxobutanoate + S-adenosyl-L-homocysteine  (cytoplasm)
   Genes: TMT1 [YER175C]
   Evidence: PMID 15147181

2. 3-methyl-2-oxobutanoate decarboxylase, EC 4.1.1.-, 4.1.1.1, 4.1.1.43, 4.1.1.74
   3-methyl-2-oxobutanoate + H+ → CO2 + isobutyraldehyde  (cytoplasm)
   Genes: PDC6 [YGR087C] or PDC1 [YLR044C] or PDC5 [YLR134W]
   Evidence: PMID 12902239

3. aldehyde dehydrogenase (isobutyl alcohol, NAD), EC 1.1.1.-, 1.1.1.1, 1.1.1.284
   H+ + isobutyraldehyde + NADH → isobutanol + NAD  (cytoplasm)
   Genes: ADH5 [YBR145W] or SFA1 [YDL168W] or ADH1 [YOL086C]
   Evidence: PMID 12702265

4. alcohol acetyltransferase (isobutyl alcohol), EC 2.3.1.84
   acetyl-CoA + isobutanol → CoA + isobutyl acetate  (cytoplasm)
   Genes: ATF2 [YGR177C] or ATF1 [YOR377W]
   Evidence: PMID 12957907

5. aldehyde dehydrogenase (isobutyl alcohol, NADP), EC 1.1.1.2
   H+ + isobutyraldehyde + NADPH → isobutanol + NADP(+)  (cytoplasm)
   Genes: ADH7 [YCR105W] or ADH6 [YMR318C]
   Evidence: PMID 11742541, 12423374

6. 3-methyl-2-oxopentanoate decarboxylase, EC 4.1.1.-, 4.1.1.1, 4.1.1.43, 4.1.1.74
   (S)-3-methyl-2-oxopentanoate + H+ → 2-methylbutanal + CO2  (cytoplasm)
   Genes: THI3 [YDL080C] or PDC6 [YGR087C] or PDC1 [YLR044C] or PDC5 [YLR134W]
   Evidence: PMID 12902239

7. aldehyde dehydrogenase (2-methylbutanol, NAD), EC 1.1.1.-, 1.1.1.1, 1.1.1.284
   2-methylbutanal + H+ + NADH → 2-methylbutanol + NAD  (cytoplasm)
   Genes: ADH5 [YBR145W] or SFA1 [YDL168W] or ADH1 [YOL086C]
   Evidence: PMID 12702265

8. alcohol acetyltransferase (2-methylbutanol), EC 2.3.1.84
   2-methylbutanol + acetyl-CoA → 2-methylbutyl acetate + CoA  (cytoplasm)
   Genes: ATF2 [YGR177C] or ATF1 [YOR377W]
   Evidence: PMID 12957907

9. aldehyde dehydrogenase (2-methylbutanol, NADP), EC 1.1.1.-, 1.1.1.2
   2-methylbutanal + H+ + NADPH → 2-methylbutanol + NADP(+)  (cytoplasm)
   Genes: ADH7 [YCR105W] or YPR1 [YDR368W] or ADH6 [YMR318C]
   Evidence: PMID 12210903, 12423374

10. alcohol acetyltransferase (ethanol), EC 2.3.1.84
   acetyl-CoA + ethanol → CoA + ethyl acetate  (cytoplasm)
   Genes: ATF2 [YGR177C] or ATF1 [YOR377W]
   Evidence: PMID 12957907

11. alcohol acetyltransferase (phenylethanol alcohol), EC 2.3.1.84
   2-phenylethanol + acetyl-CoA → CoA + phenethyl acetate  (cytoplasm)
   Genes: ATF2 [YGR177C] or ATF1 [YOR377W]
   Evidence: PMID 12957907

12. aldehyde dehydrogenase (isoamyl alcohol, NAD), EC 1.1.1.-, 1.1.1.1, 1.1.1.284
   3-methylbutanal + H+ + NADH → isoamylol + NAD  (cytoplasm)
   Genes: ADH5 [YBR145W] or SFA1 [YDL168W] or ADH1 [YOL086C]
   Evidence: PMID 12702265
   Note: MetaNetX ID curated (PR #220)

13. alcohol acetyltransferase (isoamyl alcohol), EC 2.3.1.84
   acetyl-CoA + isoamylol → CoA + isoamyl acetate  (cytoplasm)
   Genes: ATF2 [YGR177C] or ATF1 [YOR377W]
   Evidence: PMID 12957907

14. aldehyde dehydrogenase (isoamyl alcohol, NADP), EC 1.1.1.2
   3-methylbutanal + H+ + NADPH → isoamylol + NADP(+)  (cytoplasm)
   Genes: ADH7 [YCR105W] or ADH6 [YMR318C]
   Evidence: PMID 11742541, 12423374
   Note: MetaNetX ID curated (PR #220)